One subsystem of Path2Models BMID000000140654, a genome-scale metabolic model of Methylobacterium extorquens (strain DSM 5838 / DM4): 19 reactions and 27 genes.
The model assigns no subsystems; reactions are grouped by the KEGG pathway of their KEGG reaction, so a group may be only a fragment of its pathway. Arrows are two-way because the pipeline did not curate directions.

1. (S)-3-Hydroxybutanoyl-CoA hydro-lyase, EC 4.2.1.-, 4.2.1.116, 4.2.1.17, 4.2.1.55
   H2O + crotonoyl-CoA(4-) <=> (S)-3-hydroxybutanoyl-CoA(4-)  (intracellular)
   Genes: METD_RS18285 or METD_RS23945 or MetaCyc_GJA1_3953_MONOMER

2. (S)-3-Hydroxybutanoyl-CoA:NAD+ oxidoreductase, EC 1.1.1.157, 1.1.1.211, 1.1.1.35
   H(+) + NADH(2-) + acetoacetyl-CoA(4-) <=> (S)-3-hydroxybutanoyl-CoA(4-) + NAD(+)  (intracellular)
   Genes: METD_RS18285 or METD_RS09680

3. 2-oxoadipate dehydrogenase complex, EC 1.2.1.52, 1.2.4.2, 1.8.1.4, 2.3.1.61
   CoA + 2-oxoadipate(2-) + NAD(+) <=> NADH(2-) + CO(2) + glutaryl-CoA(5-)  (intracellular)
   Genes: METD_RS10190

4. L-tryptophan:oxygen 2-oxidoreductase (decarboxylating), EC 1.13.12.3
   dioxygen + L-tryptophan zwitterion <=> CO(2) + H2O + indole-3-acetamide  (intracellular)

5. Indole-3-acetamide amidohydrolase, EC 3.5.1.4
   H2O + indole-3-acetamide <=> NH4(+) + indole-3-acetate  (intracellular)
   Genes: METD_RS18940 or MetaCyc_GJA1_4713_MONOMER or MetaCyc_GJA1_5617_MONOMER or MetaCyc_GJA1_1021_MONOMER or MetaCyc_GJA1_2314_MONOMER or MetaCyc_GJA1_4092_MONOMER or MetaCyc_GJA1_4094_MONOMER

6. Indole-3-acetaldehyde:NAD+ oxidoreductase, EC 1.2.1.3
   H2O + indole-3-acetaldehyde + NAD(+) <=> 2 H(+) + NADH(2-) + indole-3-acetate  (intracellular)
   Genes: adh

7. 3-Indoleacetonitrile aminohydrolase, EC 3.5.5.1
   H(+) + indole-3-acetonitrile + 2 H2O <=> H(+) + NH4(+) + indole-3-acetate  (intracellular)
   Genes: METD_RS11775 or MetaCyc_GJA1_1685_MONOMER or MetaCyc_GJA1_2603_MONOMER

8. 5-Hydroxykynurenamine:oxygen oxidoreductase(deaminating)(flavin-containing), EC 1.4.3.4
   H2O + 5-hydroxykynurenamine + dioxygen <=> NH4(+) + H2O + hydrogen peroxide + quinoline-4,6-diol  (intracellular)
   Genes: METD_RS24765

9. 3-Hydroxykynurenamine:oxygen oxidoreductase(deaminating)(flavin-containing), EC 1.4.3.4
   dioxygen + 3-Hydroxykynurenamine <=> NH4(+) + hydrogen peroxide + quinoline-4,8-diol  (intracellular)
   Genes: METD_RS24765

10. 5-Hydroxytryptamine:oxygen oxidoreductase(deaminating)(flavin-containing), EC 1.4.3.21, 1.4.3.22, 1.4.3.4
   H(+) + H2O + serotonin + dioxygen <=> H(+) + (5-hydroxyindol-3-yl)acetaldehyde + NH4(+) + hydrogen peroxide  (intracellular)
   Genes: METD_RS24765 or MetaCyc_GJA1_5326_MONOMER

11. 5-Hydroxyindoleacetaldehyde:NAD+ oxidoreductase, EC 1.2.1.3
   2 H(+) + NADH(2-) + (5-hydroxyindol-3-yl)acetate <=> (5-hydroxyindol-3-yl)acetaldehyde + H2O + NAD(+)  (intracellular)
   Genes: adh

12. 5-hydroxyindoleacetaldehyde:oxygen oxidoreductase, EC 1.2.3.1
   H(+) + (5-hydroxyindol-3-yl)acetate + hydrogen peroxide <=> (5-hydroxyindol-3-yl)acetaldehyde + H2O + dioxygen  (intracellular)
   Genes: adh

13. R02670, EC 1.11.1.21, 1.11.1.6
   2 H(+) + 2 hydrogen peroxide + 2 superoxide + Cinnavalininate <=> 2 3-hydroxyanthranilate + 4 dioxygen  (intracellular)
   Genes: METD_RS00545 or METD_RS00775 or METD_RS13780 or METD_RS18125

14. Tryptamine:oxygen oxidoreductase(deaminating), EC 1.4.3.21, 1.4.3.22, 1.4.3.4
   H(+) + H2O + dioxygen + tryptaminium <=> H(+) + NH4(+) + hydrogen peroxide + indole-3-acetaldehyde  (intracellular)
   Genes: METD_RS24765 or MetaCyc_GJA1_5326_MONOMER

15. substrate,reduced-flaboprotein:oxygen oxidoreductase (RH-hydroxylating or -epoxidizing), EC 1.14.14.1
   H2O + an oxidized flavoprotein + 6-hydroxymelatonin <=> melatonin + a reduced flavoprotein + dioxygen  (intracellular)
   Genes: MetaCyc_GJA1_848_MONOMER or MetaCyc_GJA1_3352_MONOMER

16. S-Adenosyl-L-homocysteine:N-acetylserotonin O-methyltransferase, EC 2.1.1.4
   H(+) + melatonin + S-adenosyl-L-homocysteine <=> S-adenosyl-L-methionine + N-acetylserotonin  (intracellular)
   Genes: MetaCyc_GJA1_3421_MONOMER

17. Indole-3-acetamide hydro-lyase, EC 4.2.1.84
   indole-3-acetamide <=> indole-3-acetonitrile + H2O  (intracellular)
   Genes: MetaCyc_GJA1_2603_MONOMER

18. Acetyl-CoA:acetyl-CoA C-acetyltransferase, EC 2.3.1.16, 2.3.1.9
   CoA + acetoacetyl-CoA(4-) <=> 2 acetyl-CoA(4-)  (intracellular)
   Genes: METD_RS18300 or METD_RS19425

19. R04293
   H2O + quinolinate(2-) <=> cis,cis-2-amino-3-(3-oxoprop-1-enyl)but-2-enedioate  (intracellular)

Genes: METD_RS18285, METD_RS09680, METD_RS23945, MetaCyc_GJA1_3953_MONOMER, METD_RS18300, METD_RS19425, METD_RS00545, METD_RS00775, METD_RS13780, METD_RS18125, METD_RS24765, METD_RS10190, MetaCyc_GJA1_5326_MONOMER, adh, METD_RS18940, MetaCyc_GJA1_4713_MONOMER, MetaCyc_GJA1_5617_MONOMER, MetaCyc_GJA1_1021_MONOMER, MetaCyc_GJA1_2314_MONOMER, MetaCyc_GJA1_4092_MONOMER, MetaCyc_GJA1_4094_MONOMER, METD_RS11775, MetaCyc_GJA1_1685_MONOMER, MetaCyc_GJA1_2603_MONOMER, MetaCyc_GJA1_3421_MONOMER, MetaCyc_GJA1_848_MONOMER, MetaCyc_GJA1_3352_MONOMER

Subsystem: Tryptophan metabolism